AGORA2 Escherichia coli DEC9B: Glycerophospholipid metabolism (part 2 of 2)
Organism: Escherichia coli DEC9B
204 reactions and 76 genes.

103. anteisoheptadecanoyl-phosphatidylserine decarboxylase (PSDAI17), EC 4.1.1.65
   H+ + Phosphatidylserine (14-methyl-hexadecanoyl, anteiso-C17) → CO2 + Phosphatidylethanolamine (14-methyl-hexadecanoyl, anteiso-C17)  (cytosol)
   Genes: BD08_RS01495
   MetaNetX MNXR28690

104. isotetradecanoyl-glycerol-3-phosphate O-acyltransferase (G3PATI14), EC 2.3.1.15
   Glycerol 3-phosphate + H+ + fa1coa,Iso-C14:0 CoA Isotetradecanoyl-CoA → 1-isotetradecanoyl-sn-glycerol 3-phosphate (12-methyl-tridecanoyl, iso-C14) + CoA  (cytosol)
   Genes: (BD08_RS02295 or WP_001272796.1) or (BD08_RS07660 and BD08_RS18550)
   MetaNetX MNXR28664

105. isotetradecanoyl-1-acylglycerol-3-phosphate O-acyltransferase (ACOAAGPATI14), EC 2.3.1.51
   1-isotetradecanoyl-sn-glycerol 3-phosphate (12-methyl-tridecanoyl, iso-C14) + fa1coa,Iso-C14:0 CoA Isotetradecanoyl-CoA → CoA + H+ + 1,2-diisotetradecanoyl-sn-glycerol 3-phosphate (12-methyl-tridecanoyl, iso-C14)  (cytosol)
   Genes: WP_001162818.1 or WP_000965712.1 or BD08_RS07840
   MetaNetX MNXR28673

106. isotetradecanoyl-phosphatidate cytidylyltransferase (DASYNI14), EC 2.7.7.41
   CTP + H+ + 1,2-diisotetradecanoyl-sn-glycerol 3-phosphate (12-methyl-tridecanoyl, iso-C14) → CDP-1,2-diisotetradecanoylglycerol (12-methyl-tridecanoyl, iso-C14) + Diphosphate  (cytosol)
   Genes: BD08_RS17045 or BD08_RS23115 or WP_000922446.1
   MetaNetX MNXR80503

107. isotetradecanoyl-CDPdiacylglycerolsn-glycerol-3-phosphate 3-phosphatidyltransferase (PGSAI14), EC 2.7.8.5
   CDP-1,2-diisotetradecanoylglycerol (12-methyl-tridecanoyl, iso-C14) + Glycerol 3-phosphate → CMP + H+ + Phosphatidylglycerophosphate (12-methyltridecanoyl, iso-C14)  (cytosol)
   Genes: WP_001160187.1 or BD08_RS17050 or BD08_RS14255
   MetaNetX MNXR28718

108. isotetradecanoyl-Phosphatidylglycerophosphate phosphohydrolase (PGPPI14), EC 3.1.3.27
   H2O + Phosphatidylglycerophosphate (12-methyltridecanoyl, iso-C14) → Phosphatidylglycerol (12-methyltridecanoyl, iso-C14) + phosphate  (cytosol)
   Genes: (BD08_RS21780 or WP_000154044.1) or (WP_001256538.1 or BD08_RS17520)
   MetaNetX MNXR28724

109. isotetradecanoyl-CDPdiacylglycerol-serine O-phosphatidyltransferase (PSSAI14), EC 2.7.8.8
   CDP-1,2-diisotetradecanoylglycerol (12-methyl-tridecanoyl, iso-C14) + L-serine → CMP + H+ + Phosphatidylserine (12-methyl-tridecanoyl, iso-C14)  (cytosol)
   Genes: BD08_RS10010
   MetaNetX MNXR28685

110. isotetradecanoyl-phosphatidylserine decarboxylase (PSDI14), EC 4.1.1.65
   H+ + Phosphatidylserine (12-methyl-tridecanoyl, iso-C14) → CO2 + Phosphatidylethanolamine (12-methyl-tridecanoyl, iso-C14)  (cytosol)
   Genes: BD08_RS01495
   MetaNetX MNXR28691

111. isopentadecanoyl-glycerol-3-phosphate O-acyltransferase (G3PATI15), EC 2.3.1.15
   Glycerol 3-phosphate + H+ + fa3coa,Iso-C15:0 CoA Isopentadecanoyl-CoA → 1-isopentadecanoyl-sn-glycerol 3-phosphate (13-methyl-tetradecanoyl, iso-C15) + CoA  (cytosol)
   Genes: (BD08_RS02295 or WP_001272796.1) or (BD08_RS18550 and BD08_RS07660)
   MetaNetX MNXR28665

112. isopentadecanoyl-1-acylglycerol-3-phosphate O-acyltransferase (ACOAAGPATI15), EC 2.3.1.51
   1-isopentadecanoyl-sn-glycerol 3-phosphate (13-methyl-tetradecanoyl, iso-C15) + fa3coa,Iso-C15:0 CoA Isopentadecanoyl-CoA → CoA + H+ + 1,2-diisopentadecanoyl-sn-glycerol 3-phosphate (13-methyl-tetradecanoyl, iso-C15)  (cytosol)
   Genes: BD08_RS07840 or WP_000965712.1 or WP_001162818.1
   MetaNetX MNXR28674

113. isopentadecanoyl-phosphatidate cytidylyltransferase (DASYNI15), EC 2.7.7.41
   CTP + H+ + 1,2-diisopentadecanoyl-sn-glycerol 3-phosphate (13-methyl-tetradecanoyl, iso-C15) → CDP-1,2-diisopentadecanoylglycerol (13-methyl-tetradecanoyl, iso-C15) + Diphosphate  (cytosol)
   Genes: BD08_RS23115 or BD08_RS17045 or WP_000922446.1
   MetaNetX MNXR80504

114. isopentadecanoyl-CDPdiacylglycerolsn-glycerol-3-phosphate 3-phosphatidyltransferase (PGSAI15), EC 2.7.8.5
   CDP-1,2-diisopentadecanoylglycerol (13-methyl-tetradecanoyl, iso-C15) + Glycerol 3-phosphate → CMP + H+ + Phosphatidylglycerophosphate (13-methyltetradecanoyl, iso-C15)  (cytosol)
   Genes: BD08_RS14255 or WP_001160187.1 or BD08_RS17050
   MetaNetX MNXR28719

115. isopentadecanoyl-Phosphatidylglycerophosphate phosphohydrolase (PGPPI15), EC 3.1.3.27
   H2O + Phosphatidylglycerophosphate (13-methyltetradecanoyl, iso-C15) → Phosphatidylglycerol (13-methyltetradecanoyl, iso-C15) + phosphate  (cytosol)
   Genes: (BD08_RS21780 or WP_000154044.1) or (BD08_RS17520 or WP_001256538.1)
   MetaNetX MNXR28725

116. isopentadecanoyl-CDPdiacylglycerol-serine O-phosphatidyltransferase (PSSAI15), EC 2.7.8.8
   CDP-1,2-diisopentadecanoylglycerol (13-methyl-tetradecanoyl, iso-C15) + L-serine → CMP + H+ + Phosphatidylserine (13-methyl-tetradecanoyl, iso-C15)  (cytosol)
   Genes: BD08_RS10010
   MetaNetX MNXR28686

117. isopentadecanoyl-phosphatidylserine decarboxylase (PSDI15), EC 4.1.1.65
   H+ + Phosphatidylserine (13-methyl-tetradecanoyl, iso-C15) → CO2 + Phosphatidylethanolamine (13-methyl-tetradecanoyl, iso-C15)  (cytosol)
   Genes: BD08_RS01495
   MetaNetX MNXR28692

118. isohexadecanoyl-glycerol-3-phosphate O-acyltransferase (G3PATI16), EC 2.3.1.15
   Glycerol 3-phosphate + H+ + fa6coa,Iso-C16:0 CoA Isohexadecanoyl-CoA → 1-isohexadecanoyl-sn-glycerol 3-phosphate (14-methyl-pentadecanoyl, iso-C16) + CoA  (cytosol)
   Genes: (BD08_RS02295 or WP_001272796.1) or (BD08_RS18550 and BD08_RS07660)
   MetaNetX MNXR28667

119. isohexadecanoyl-1-acylglycerol-3-phosphate O-acyltransferase (ACOAAGPATI16), EC 2.3.1.51
   1-isohexadecanoyl-sn-glycerol 3-phosphate (14-methyl-pentadecanoyl, iso-C16) + fa6coa,Iso-C16:0 CoA Isohexadecanoyl-CoA → CoA + H+ + 1,2-diisohexadecanoyl-sn-glycerol 3-phosphate (14-methyl-pentadecanoyl, iso-C16)  (cytosol)
   Genes: BD08_RS07840 or WP_001162818.1 or WP_000965712.1
   MetaNetX MNXR28676

120. isohexadecanoyl-phosphatidate cytidylyltransferase (DASYNI16), EC 2.7.7.41
   CTP + H+ + 1,2-diisohexadecanoyl-sn-glycerol 3-phosphate (14-methyl-pentadecanoyl, iso-C16) → CDP-1,2-diisohexadecanoylglycerol (14-methyl-pentadecanoyl, iso-C16) + Diphosphate  (cytosol)
   Genes: BD08_RS17045 or BD08_RS23115 or WP_000922446.1
   MetaNetX MNXR80506

121. isohexadecanoyl-CDPdiacylglycerolsn-glycerol-3-phosphate 3-phosphatidyltransferase (PGSAI16), EC 2.7.8.5
   CDP-1,2-diisohexadecanoylglycerol (14-methyl-pentadecanoyl, iso-C16) + Glycerol 3-phosphate → CMP + H+ + Phosphatidylglycerophosphate (14-methylpentadecanoyl, iso-C16)  (cytosol)
   Genes: BD08_RS14255 or BD08_RS17050 or WP_001160187.1
   MetaNetX MNXR28721

122. isohexadecanoyl-Phosphatidylglycerophosphate phosphohydrolase (PGPPI16), EC 3.1.3.27
   H2O + Phosphatidylglycerophosphate (14-methylpentadecanoyl, iso-C16) → Phosphatidylglycerol (14-methylpentadecanoyl, iso-C16) + phosphate  (cytosol)
   Genes: (WP_000154044.1 or BD08_RS21780) or (BD08_RS17520 or WP_001256538.1)
   MetaNetX MNXR28727

123. isohexadecanoyl-CDPdiacylglycerol-serine O-phosphatidyltransferase (PSSAI16), EC 2.7.8.8
   CDP-1,2-diisohexadecanoylglycerol (14-methyl-pentadecanoyl, iso-C16) + L-serine → CMP + H+ + Phosphatidylserine (14-methyl-pentadecanoyl, iso-C16)  (cytosol)
   Genes: BD08_RS10010
   MetaNetX MNXR28688

124. isohexadecanoyl-phosphatidylserine decarboxylase (PSDI16), EC 4.1.1.65
   H+ + Phosphatidylserine (14-methyl-pentadecanoyl, iso-C16) → CO2 + Phosphatidylethanolamine (14-methyl-pentadecanoyl, iso-C16)  (cytosol)
   Genes: BD08_RS01495
   MetaNetX MNXR28694

125. isoheptadecanoyl-glycerol-3-phosphate O-acyltransferase (G3PATI17), EC 2.3.1.15
   Glycerol 3-phosphate + fa11coa, Iso-C17:0 CoA Isoheptadecanoyl-CoA → 1-isoheptadecanoyl-sn-glycerol 3-phosphate (15-methyl-hexadecanoyl, iso-C17) + CoA  (cytosol)
   Genes: (WP_001272796.1 or BD08_RS02295) or (BD08_RS07660 and BD08_RS18550)
   MetaNetX MNXR28662

126. isoheptadecanoyl-1-acylglycerol-3-phosphate O-acyltransferase (ACOAAGPATI17), EC 2.3.1.51
   1-isoheptadecanoyl-sn-glycerol 3-phosphate (15-methyl-hexadecanoyl, iso-C17) + fa11coa, Iso-C17:0 CoA Isoheptadecanoyl-CoA → CoA + 1,2-diisoheptadecanoyl-sn-glycerol 3-phosphate (15-methyl-hexadecanoyl, iso-C17)  (cytosol)
   Genes: BD08_RS07840 or WP_000965712.1 or WP_001162818.1
   MetaNetX MNXR28672

127. isoheptadecanoyl-phosphatidate cytidylyltransferase (DASYNI17), EC 2.7.7.41
   CTP + H+ + 1,2-diisoheptadecanoyl-sn-glycerol 3-phosphate (15-methyl-hexadecanoyl, iso-C17) → CDP-1,2-diisoheptadecanoylglycerol (15-methyl-hexadecanoyl, iso-C17) + Diphosphate  (cytosol)
   Genes: BD08_RS23115 or BD08_RS17045 or WP_000922446.1
   MetaNetX MNXR80501

128. isoheptadecanoyl-CDPdiacylglycerolsn-glycerol-3-phosphate 3-phosphatidyltransferase (PGSAI17), EC 2.7.8.5
   CDP-1,2-diisoheptadecanoylglycerol (15-methyl-hexadecanoyl, iso-C17) + Glycerol 3-phosphate → CMP + H+ + Phosphatidylglycerophosphate (15-methyl-hexadecanoyl, iso-C17)  (cytosol)
   Genes: WP_001160187.1 or BD08_RS17050 or BD08_RS14255
   MetaNetX MNXR28716

129. isoheptadecanoyl-Phosphatidylglycerophosphate phosphohydrolase (PGPPI17), EC 3.1.3.27
   H2O + Phosphatidylglycerophosphate (15-methyl-hexadecanoyl, iso-C17) → Phosphatidylglycerol (15-methyl-hexadecanoyl, iso-C17) + phosphate  (cytosol)
   Genes: (WP_000154044.1 or BD08_RS21780) or (WP_001256538.1 or BD08_RS17520)
   MetaNetX MNXR28722

130. isoheptadecanoyl-CDPdiacylglycerol-serine O-phosphatidyltransferase (PSSAI17), EC 2.7.8.8
   CDP-1,2-diisoheptadecanoylglycerol (15-methyl-hexadecanoyl, iso-C17) + L-serine → CMP + H+ + Phosphatidylserine (15-methyl-hexadecanoyl, iso-C17)  (cytosol)
   Genes: BD08_RS10010
   MetaNetX MNXR28683

131. isoheptadecanoyl-phosphatidylserine decarboxylase (PSDI17), EC 4.1.1.65
   H+ + Phosphatidylserine (15-methyl-hexadecanoyl, iso-C17) → CO2 + Phosphatidylethanolamine (15-methyl-hexadecanoyl, iso-C17)  (cytosol)
   Genes: BD08_RS01495
   MetaNetX MNXR28689

132. glycerol-3-phosphate cytidylyltransferase (G3PCT), EC 2.7.7.39
   CTP + Glycerol 3-phosphate + H+ → CDPglycerol + Diphosphate  (cytosol)
   Genes: BD08_RS22650 or WP_000859525.1
   MetaNetX MNXR99874

133. Glycerol-3-Phosphate Dehydrogenase (NAD) (G3PD1), EC 1.1.1.94
   Glycerol 3-phosphate + NAD+ ⇌ Dihydroxyacetone phosphate + H+ + NADH  (cytosol)
   Genes: BD08_RS04265 or BD08_RS04265
   MetaNetX MNXR2438

134. Alkaline Phosphatase (ALKP), EC 3.1.3.1
   Dihydroxyacetone phosphate + H2O → glycerone + phosphate  (cytosol)
   Genes: (BD08_RS21940 or WP_001342331.1 or WP_001180891.1) or WP_000985541.1
   MetaNetX MNXR662

135. Acyl-CoA:glycerone-phosphate O-acyltransferase (GPOAT)
   Acyl coenzyme A + Dihydroxyacetone phosphate ⇌ 1-acylglycerone 3-phosphate(2-) + CoA + H+  (cytosol)
   Genes: WP_001122789.1 or BD08_RS02490

136. glycerol-3-phosphate dehydrogenase (NADP) (G3PD2), EC 1.1.1.94
   Glycerol 3-phosphate + NADP+ → Dihydroxyacetone phosphate + H+ + NADPH  (cytosol)
   Genes: BD08_RS04265 or BD08_RS04265
   Rhea 11099; KEGG R00844; MetaNetX MNXR99877

137. glycerol-3-phosphate dehydrogenase (ubiquinone-8) (G3PD5), EC 1.1.99.5
   Glycerol 3-phosphate + Ubiquinone-8 → Dihydroxyacetone phosphate + Ubiquinol-8  (cytosol)
   Genes: WP_000448139.1
   MetaNetX MNXR69074

138. glycerol-3-phosphate dehydrogenase (menaquinone-8) (G3PD6), EC 1.1.99.5
   Glycerol 3-phosphate + Menaquinone 8 → Dihydroxyacetone phosphate + Menaquinol 8  (cytosol)
   Genes: BD08_RS05495 or ((WP_001209922.1 or BD08_RS12055) and (BD08_RS12060 or WP_000857257.1))
   MetaNetX MNXR26706

139. glycerol-3-phosphate dehydrogenase (demethylmenaquinone-8) (G3PD7), EC 1.1.99.5
   2-Demethylmenaquinone 8 + Glycerol 3-phosphate → 2-Demethylmenaquinol 8 + Dihydroxyacetone phosphate  (cytosol)
   Genes: BD08_RS05495 or ((BD08_RS12055 or WP_001209922.1) and (BD08_RS12060 or WP_000857257.1))
   MetaNetX MNXR69075

140. glycerol 3 phosphate dehydrogenase FAD irreversible (G3PD8i)
   FAD + Glycerol 3-phosphate → Dihydroxyacetone phosphate + FADH2  (cytosol)
   Genes: (WP_001209922.1 or BD08_RS12055) or BD08_RS05495 or (BD08_RS12060 or WP_000857257.1) or WP_000448139.1

141. Glycerol:NADP+ Oxidoreductase (r0245), EC 1.1.1.72
   Glycerol + NADP+ ⇌ D-Glyceraldehyde + H+ + NADPH  (cytosol)
   Genes: WP_001058807.1

142. Phosphatidylserine syntase (n-C14:0) (PSSA140), EC 2.7.8.8
   CDP-1,2-ditetradecanoylglycerol + L-serine → CMP + H+ + phosphatidylserine (ditetradecanoyl, n-C14:0)  (cytosol)
   Genes: BD08_RS10010
   MetaNetX MNXR69813

143. Phosphatidylserine decarboxylase (n-C14:0) (PSD140), EC 4.1.1.65
   H+ + phosphatidylserine (ditetradecanoyl, n-C14:0) → CO2 + phosphatidylethanolamine (ditetradecanoyl, n-C14:0)  (cytosol)
   Genes: BD08_RS01495
   MetaNetX MNXR69802

144. N-Acyl-L-amino-acid amidohydrolase (ALAAH)
   N-Acyl-L-amino acid + H2O ⇌ R total + H+ + L-2-Amino acid  (cytosol)
   Genes: WP_001277801.1

145. diacylglycerol kinase (n-C12:0) (DAGK120), EC 2.7.1.107
   1,2-Diacyl-sn-glycerol (didodecanoyl, n-C12:0) + ATP → ADP + H+ + 1,2-didodecanoyl-sn-glycerol 3-phosphate  (cytosol)
   Genes: WP_000002907.1 or BD08_RS02290
   MetaNetX MNXR94179

146. diacylglycerol kinase (n-C14:0) (DAGK140), EC 2.7.1.107
   1,2-Diacyl-sn-glycerol (ditetradecanoyl, n-C14:0) + ATP → ADP + H+ + 1,2-ditetradecanoyl-sn-glycerol 3-phosphate  (cytosol)
   Genes: WP_000002907.1 or BD08_RS02290
   MetaNetX MNXR94180

147. diacylglycerol kinase (n-C14:1) (DAGK141), EC 2.7.1.107
   1,2-Diacyl-sn-glycerol (ditetradec-7-enoyl, n-C14:1) + ATP → ADP + H+ + 1,2-ditetradec-7-enoyl-sn-glycerol 3-phosphate  (cytosol)
   Genes: BD08_RS02290 or WP_000002907.1
   MetaNetX MNXR94181

148. diacylglycerol kinase (n-C16:0) (DAGK160), EC 2.7.1.107
   1,2-Diacyl-sn-glycerol (dihexadecanoyl, n-C16:0) + ATP → ADP + H+ + 1,2-dihexadecanoyl-sn-glycerol 3-phosphate  (cytosol)
   Genes: BD08_RS02290 or WP_000002907.1
   MetaNetX MNXR82117

149. diacylglycerol kinase (n-C16:1) (DAGK161), EC 2.7.1.107
   1,2-Diacyl-sn-glycerol (dihexadec-9-enoyl, n-C16:1) + ATP → ADP + H+ + 1,2-dihexadec-9-enoyl-sn-glycerol 3-phosphate  (cytosol)
   Genes: BD08_RS02290 or WP_000002907.1
   MetaNetX MNXR94182

150. diacylglycerol kinase (n-C18:0) (DAGK180), EC 2.7.1.107
   1,2-Diacyl-sn-glycerol (dioctadecanoyl, n-C18:0) + ATP → ADP + H+ + 1,2-dioctadecanoyl-sn-glycerol 3-phosphate  (cytosol)
   Genes: BD08_RS02290 or WP_000002907.1
   MetaNetX MNXR94183

151. diacylglycerol kinase (n-C18:1) (DAGK181), EC 2.7.1.107
   1,2-Diacyl-sn-glycerol (dioctadec-11-enoyl, n-C18:1) + ATP → ADP + H+ + 1,2-dioctadec-11-enoyl-sn-glycerol 3-phosphate  (cytosol)
   Genes: BD08_RS02290 or WP_000002907.1
   MetaNetX MNXR94184

152. Ethanolamine-Phosphate Cytidylyltransferase (EPCTX), EC 2.7.7.14
   (2-Aminoethyl)phosphonate + CTP + H+ → CMP-2-aminoethylphosphonate + Diphosphate  (cytosol)
   Genes: BD08_RS20795

153. Glycerophosphodiester Phosphodiesterase (Glycerophosphocholine) (GPDDA1), EC 3.1.4.2, 3.1.4.46
   sn-Glycero-3-phosphocholine + H2O → Choline + Glycerol 3-phosphate + H+  (cytosol)
   Genes: (BD08_RS05385 or WP_000779085.1 or WP_000073591.1) or BD08_RS12070
   Rhea 16064; KEGG R01030; MetaNetX MNXR100410

154. Choline dehydrogenase (NADP) (CHOLDH)
   Choline + NADP+ ⇌ betaine aldehyde + H+ + NADPH  (cytosol)
   Genes: BD08_RS17875 or WP_001345322.1 or WP_001345756.1 or BD08_RS04375 or BD08_RS00990 or BD08_RS16740 or WP_000737337.1

155. Phosphatidylcholine:Sterol O-Acyltransferase (HMR_0634), EC 2.3.1.43
   cholesterol + Phosphatidylcholine → lysophosphatidylcholine + cholesterol ester  (cytosol)
   Genes: WP_000118840.1 or BD08_RS20065
   Rhea 21207; KEGG R02114

156. Lysolecithin 2,3-acylmutase (LPCHOL23AM)
   2-Acyl-Sn-Glycero-3-Phosphocholine ⇌ lysophosphatidylcholine  (cytosol)
   Genes: WP_000071134.1 or BD08_RS06635

157. anteisoheptadecanoyl-Diacylglycerol kinase (IAHDGK), EC 2.7.1.107
   1,2-Dianteisoheptadecanoyl-sn-glycerol + ATP → ADP + H+ + 1,2-dianteisoheptadecanoyl-sn-glycerol 3-phosphate (14-methyl-hexadecanoyl, anteiso-C17)  (cytosol)
   Genes: WP_000002907.1 or BD08_RS02290
   MetaNetX MNXR28711

158. anteisopentadecanoyl-Diacylglycerol kinase (IAPDGK), EC 2.7.1.107
   1,2-Dianteisopentadecanoyl-sn-glycerol + ATP → ADP + H+ + 1,2-dianteisopentadecanoyl-sn-glycerol 3-phosphate (12-methyl-tetradecanoyl, anteiso-C15)  (cytosol)
   Genes: WP_000002907.1 or BD08_RS02290
   MetaNetX MNXR28714

159. isoheptadecanoyl-Diacylglycerol kinase (IHDGK), EC 2.7.1.107
   1,2-Diisoheptadecanoyl-sn-glycerol + ATP → ADP + H+ + 1,2-diisoheptadecanoyl-sn-glycerol 3-phosphate (15-methyl-hexadecanoyl, iso-C17)  (cytosol)
   Genes: WP_000002907.1 or BD08_RS02290
   MetaNetX MNXR28710

160. isohexadecanoyl-Diacylglycerol kinase (IHXDGK), EC 2.7.1.107
   1,2-Diisohexadecanoyl-sn-glycerol + ATP → ADP + H+ + 1,2-diisohexadecanoyl-sn-glycerol 3-phosphate (14-methyl-pentadecanoyl, iso-C16)  (cytosol)
   Genes: BD08_RS02290 or WP_000002907.1
   MetaNetX MNXR28715

161. isopentadecanoyl-Diacylglycerol kinase (IPDGK), EC 2.7.1.107
   1,2-Diisopentadecanoyl-sn-glycerol + ATP → ADP + H+ + 1,2-diisopentadecanoyl-sn-glycerol 3-phosphate (13-methyl-tetradecanoyl, iso-C15)  (cytosol)
   Genes: WP_000002907.1 or BD08_RS02290
   MetaNetX MNXR28713

162. isotetradecanoyl-Diacylglycerol kinase (ITDGK), EC 2.7.1.107
   1,2-Diisotetradecanoyl-sn-glycerol + ATP → ADP + H+ + 1,2-diisotetradecanoyl-sn-glycerol 3-phosphate (12-methyl-tridecanoyl, iso-C14)  (cytosol)
   Genes: WP_000002907.1 or BD08_RS02290
   MetaNetX MNXR28712

163. Lysophospholipase L1 (2-acylglycerophosphoethanolamine, n-C12:0) (LPLIPAL1E120), EC 3.1.1.5
   1-Acyl-sn-glycero-3-phosphoethanolamine (n-C12:0) + H2O → laurate + sn-Glycero-3-phosphoethanolamine + H+  (cytosol)
   Genes: BD08_RS03190 or WP_000487654.1
   MetaNetX MNXR94194

164. Glycerophosphodiester phosphodiesterase (Glycerophosphoethanolamine) (GPDDA2), EC 3.1.4.46
   sn-Glycero-3-phosphoethanolamine + H2O → Ethanolamine + Glycerol 3-phosphate + H+  (cytosol)
   Genes: (BD08_RS05385 or WP_000073591.1 or WP_000779085.1) or BD08_RS12070
   MetaNetX MNXR2803

165. Lysophospholipase L1 (2-acylglycerophosphoethanolamine, n-C14:0) (LPLIPAL1E140), EC 3.1.1.5
   1-Acyl-sn-glycero-3-phosphoethanolamine (n-C14:0) + H2O → sn-Glycero-3-phosphoethanolamine + H+ + tetradecanoate (n-C14:0)  (cytosol)
   Genes: BD08_RS03190 or WP_000487654.1
   MetaNetX MNXR3277

166. Lysophospholipase L1 (2-acylglycerophosphoethanolamine, n-C14:1) (LPLIPAL1E141), EC 3.1.1.5
   1-Acyl-sn-glycero-3-phosphoethanolamine (n-C14:1) + H2O → sn-Glycero-3-phosphoethanolamine + H+ + tetradecenoate (n-C14:1)  (cytosol)
   Genes: WP_000487654.1 or BD08_RS03190
   MetaNetX MNXR94195

167. Lysophospholipase L1 (2-acylglycerophosphoethanolamine, n-C16:0) (LPLIPAL1E160), EC 3.1.1.5
   1-Acyl-sn-glycero-3-phosphoethanolamine (n-C16:0) + H2O → sn-Glycero-3-phosphoethanolamine + H+ + Hexadecanoate (n-C16:0)  (cytosol)
   Genes: WP_000487654.1 or BD08_RS03190
   MetaNetX MNXR3279

168. Lysophospholipase L1 (2-acylglycerophosphoethanolamine, n-C16:1) (LPLIPAL1E161), EC 3.1.1.5
   1-Acyl-sn-glycero-3-phosphoethanolamine (n-C16:1) + H2O → sn-Glycero-3-phosphoethanolamine + H+ + Hexadecenoate (n-C16:1)  (cytosol)
   Genes: BD08_RS03190 or WP_000487654.1
   MetaNetX MNXR94196

169. Lysophospholipase L1 (2-acylglycerophosphoethanolamine, n-C18:0) (LPLIPAL1E180), EC 3.1.1.5
   1-Acyl-sn-glycero-3-phosphoethanolamine (n-C18:0) + H2O → sn-Glycero-3-phosphoethanolamine + H+ + octadecanoate (n-C18:0)  (cytosol)
   Genes: WP_000487654.1 or BD08_RS03190
   MetaNetX MNXR80382

170. Lysophospholipase L1 (2-acylglycerophosphoethanolamine, n-C18:1) (LPLIPAL1E181), EC 3.1.1.5
   1-Acyl-sn-glycero-3-phosphoethanolamine (n-C18:1) + H2O → sn-Glycero-3-phosphoethanolamine + H+ + octadecenoate (n-C18:1)  (cytosol)
   Genes: BD08_RS03190 or WP_000487654.1
   MetaNetX MNXR80383

171. Lysophospholipase L1 (2-acylglycerophosphoglycerol, n-C12:0) (LPLIPAL1G120), EC 3.1.1.5
   1-Acyl-sn-glycero-3-phosphoglycerol (n-C12:0) + H2O → laurate + Glycerophosphoglycerol + H+  (cytosol)
   Genes: BD08_RS03190 or WP_000487654.1
   MetaNetX MNXR94197

172. Glycerophosphodiester phosphodiesterase (Glycerophosphoglycerol) (GPDDA4), EC 3.1.4.46
   Glycerophosphoglycerol + H2O → Glycerol 3-phosphate + Glycerol + H+  (cytosol)
   Genes: (WP_000073591.1 or WP_000779085.1 or BD08_RS05385) or BD08_RS12070
   MetaNetX MNXR69183

173. Lysophospholipase L1 (2-acylglycerophosphoglycerol, n-C14:0) (LPLIPAL1G140), EC 3.1.1.5
   1-Acyl-sn-glycero-3-phosphoglycerol (n-C14:0) + H2O → Glycerophosphoglycerol + H+ + tetradecanoate (n-C14:0)  (cytosol)
   Genes: WP_000487654.1 or BD08_RS03190
   MetaNetX MNXR94198

174. Lysophospholipase L1 (2-acylglycerophosphoglycerol, n-C14:1) (LPLIPAL1G141), EC 3.1.1.5
   1-Acyl-sn-glycero-3-phosphoglycerol (n-C14:1) + H2O → Glycerophosphoglycerol + H+ + tetradecenoate (n-C14:1)  (cytosol)
   Genes: BD08_RS03190 or WP_000487654.1
   MetaNetX MNXR94199

175. Lysophospholipase L1 (2-acylglycerophosphoglycerol, n-C16:0) (LPLIPAL1G160), EC 3.1.1.5
   1-Acyl-sn-glycero-3-phosphoglycerol (n-C16:0) + H2O → Glycerophosphoglycerol + H+ + Hexadecanoate (n-C16:0)  (cytosol)
   Genes: BD08_RS03190 or WP_000487654.1
   MetaNetX MNXR94200

176. Lysophospholipase L1 (2-acylglycerophosphoglycerol, n-C16:1) (LPLIPAL1G161), EC 3.1.1.5
   1-Acyl-sn-glycero-3-phosphoglycerol (n-C16:1) + H2O → Glycerophosphoglycerol + H+ + Hexadecenoate (n-C16:1)  (cytosol)
   Genes: WP_000487654.1 or BD08_RS03190
   MetaNetX MNXR94201

177. Lysophospholipase L1 (2-acylglycerophosphoglycerol, n-C18:0) (LPLIPAL1G180), EC 3.1.1.5
   1-Acyl-sn-glycero-3-phosphoglycerol (n-C18:0) + H2O → Glycerophosphoglycerol + H+ + octadecanoate (n-C18:0)  (cytosol)
   Genes: BD08_RS03190 or WP_000487654.1
   MetaNetX MNXR94202

178. Lysophospholipase L1 (2-acylglycerophosphoglycerol, n-C18:1) (LPLIPAL1G181), EC 3.1.1.5
   1-Acyl-sn-glycero-3-phosphoglycerol (n-C18:1) + H2O → Glycerophosphoglycerol + H+ + octadecenoate (n-C18:1)  (cytosol)
   Genes: WP_000487654.1 or BD08_RS03190
   MetaNetX MNXR69346

179. Lysophospholipase L2 (2-acylglycerophosphotidate, n-C12:0) (LPLIPAL2A120), EC 3.1.1.5
   2-dodecanoyl-sn-glycerol 3-phosphate + H2O → laurate + Glycerol 3-phosphate + 2 H+  (cytosol)
   Genes: WP_000487654.1 or BD08_RS03190
   MetaNetX MNXR69347

180. Lysophospholipase L2 (2-acylglycerophosphotidate, n-C14:0) (LPLIPAL2A140), EC 3.1.1.5
   2-tetradecanoyl-sn-glycerol 3-phosphate + H2O → Glycerol 3-phosphate + 2 H+ + tetradecanoate (n-C14:0)  (cytosol)
   Genes: BD08_RS03190 or WP_000487654.1
   MetaNetX MNXR69348

181. Lysophospholipase L2 (2-acylglycerophosphotidate, n-C14:1) (LPLIPAL2A141), EC 3.1.1.5
   2-tetradec-7-enoyl-sn-glycerol 3-phosphate + H2O → Glycerol 3-phosphate + 2 H+ + tetradecenoate (n-C14:1)  (cytosol)
   Genes: BD08_RS03190 or WP_000487654.1
   MetaNetX MNXR69349

182. Lysophospholipase L2 (2-acylglycerophosphotidate, n-C16:0) (LPLIPAL2A160), EC 3.1.1.5
   2-hexadecanoyl-sn-glycerol 3-phosphate + H2O → Glycerol 3-phosphate + 2 H+ + Hexadecanoate (n-C16:0)  (cytosol)
   Genes: WP_000487654.1 or BD08_RS03190
   MetaNetX MNXR83224

183. Lysophospholipase L2 (2-acylglycerophosphotidate, n-C16:1) (LPLIPAL2A161), EC 3.1.1.5
   2-hexadec-9-enoyl-sn-glycerol 3-phosphate + H2O → Glycerol 3-phosphate + 2 H+ + Hexadecenoate (n-C16:1)  (cytosol)
   Genes: BD08_RS03190 or WP_000487654.1
   MetaNetX MNXR80385

184. Lysophospholipase L2 (2-acylglycerophosphotidate, n-C18:0) (LPLIPAL2A180), EC 3.1.1.5
   2-octadecanoyl-sn-glycerol 3-phosphate + H2O → Glycerol 3-phosphate + 2 H+ + octadecanoate (n-C18:0)  (cytosol)
   Genes: WP_000487654.1 or BD08_RS03190
   MetaNetX MNXR83225

185. Lysophospholipase L2 (2-acylglycerophosphotidate, n-C18:1) (LPLIPAL2A181), EC 3.1.1.5
   2-octadec-11-enoyl-sn-glycerol 3-phosphate + H2O → Glycerol 3-phosphate + 2 H+ + octadecenoate (n-C18:1)  (cytosol)
   Genes: BD08_RS03190 or WP_000487654.1
   MetaNetX MNXR69352

186. Lysophospholipase L2 (2-acylglycerophosphoethanolamine, n-C12:0) (LPLIPAL2E120), EC 3.1.1.5
   2-Acyl-sn-glycero-3-phosphoethanolamine (n-C12:0) + H2O → laurate + sn-Glycero-3-phosphoethanolamine + H+  (cytosol)
   Genes: BD08_RS03190 or WP_000487654.1
   MetaNetX MNXR94217

187. Lysophospholipase L2 (2-acylglycerophosphoethanolamine, n-C14:0) (LPLIPAL2E140), EC 3.1.1.5
   2-Acyl-sn-glycero-3-phosphoethanolamine (n-C14:0) + H2O → sn-Glycero-3-phosphoethanolamine + H+ + tetradecanoate (n-C14:0)  (cytosol)
   Genes: WP_000487654.1 or BD08_RS03190
   MetaNetX MNXR3312

188. Lysophospholipase L2 (2-acylglycerophosphoethanolamine, n-C14:1) (LPLIPAL2E141), EC 3.1.1.5
   2-Acyl-sn-glycero-3-phosphoethanolamine (n-C14:1) + H2O → sn-Glycero-3-phosphoethanolamine + H+ + tetradecenoate (n-C14:1)  (cytosol)
   Genes: WP_000487654.1 or BD08_RS03190
   MetaNetX MNXR94218

189. Lysophospholipase L2 (2-acylglycerophosphoethanolamine, n-C16:0) (LPLIPAL2E160), EC 3.1.1.5
   2-Acyl-sn-glycero-3-phosphoethanolamine (n-C16:0) + H2O → sn-Glycero-3-phosphoethanolamine + H+ + Hexadecanoate (n-C16:0)  (cytosol)
   Genes: BD08_RS03190 or WP_000487654.1
   MetaNetX MNXR69370

190. Lysophospholipase L2 (2-acylglycerophosphoethanolamine, n-C16:1) (LPLIPAL2E161), EC 3.1.1.5
   2-Acyl-sn-glycero-3-phosphoethanolamine (n-C16:1) + H2O → sn-Glycero-3-phosphoethanolamine + H+ + Hexadecenoate (n-C16:1)  (cytosol)
   Genes: WP_000487654.1 or BD08_RS03190
   MetaNetX MNXR94219

191. Lysophospholipase L2 (2-acylglycerophosphoethanolamine, n-C18:0) (LPLIPAL2E180), EC 3.1.1.5
   2-Acyl-sn-glycero-3-phosphoethanolamine (n-C18:0) + H2O → sn-Glycero-3-phosphoethanolamine + H+ + octadecanoate (n-C18:0)  (cytosol)
   Genes: BD08_RS03190 or WP_000487654.1
   MetaNetX MNXR69371

192. Lysophospholipase L2 (2-acylglycerophosphoethanolamine, n-C18:1) (LPLIPAL2E181), EC 3.1.1.5
   2-Acyl-sn-glycero-3-phosphoethanolamine (n-C18:1) + H2O → sn-Glycero-3-phosphoethanolamine + H+ + octadecenoate (n-C18:1)  (cytosol)
   Genes: WP_000487654.1 or BD08_RS03190
   MetaNetX MNXR94220

193. Lysophospholipase L2 (2-acylglycerophosphoglycerol, n-C12:0) (LPLIPAL2G120), EC 3.1.1.5
   2-Acyl-sn-glycero-3-phosphoglycerol (n-C12:0) + H2O → laurate + Glycerophosphoglycerol + H+  (cytosol)
   Genes: WP_000487654.1 or BD08_RS03190
   MetaNetX MNXR94221

194. Lysophospholipase L2 (2-acylglycerophosphoglycerol, n-C14:0) (LPLIPAL2G140), EC 3.1.1.5
   2-Acyl-sn-glycero-3-phosphoglycerol (n-C14:0) + H2O → Glycerophosphoglycerol + H+ + tetradecanoate (n-C14:0)  (cytosol)
   Genes: WP_000487654.1 or BD08_RS03190
   MetaNetX MNXR94222

195. Lysophospholipase L2 (2-acylglycerophosphoglycerol, n-C14:1) (LPLIPAL2G141), EC 3.1.1.5
   2-Acyl-sn-glycero-3-phosphoglycerol (n-C14:1) + H2O → Glycerophosphoglycerol + H+ + tetradecenoate (n-C14:1)  (cytosol)
   Genes: WP_000487654.1 or BD08_RS03190
   MetaNetX MNXR94223

196. Lysophospholipase L2 (2-acylglycerophosphoglycerol, n-C16:0) (LPLIPAL2G160), EC 3.1.1.5
   2-Acyl-sn-glycero-3-phosphoglycerol (n-C16:0) + H2O → Glycerophosphoglycerol + H+ + Hexadecanoate (n-C16:0)  (cytosol)
   Genes: BD08_RS03190 or WP_000487654.1
   MetaNetX MNXR94224

197. Lysophospholipase L2 (2-acylglycerophosphoglycerol, n-C16:1) (LPLIPAL2G161), EC 3.1.1.5
   2-Acyl-sn-glycero-3-phosphoglycerol (n-C16:1) + H2O → Glycerophosphoglycerol + H+ + Hexadecenoate (n-C16:1)  (cytosol)
   Genes: WP_000487654.1 or BD08_RS03190
   MetaNetX MNXR94225

198. Lysophospholipase L2 (2-acylglycerophosphoglycerol, n-C18:0) (LPLIPAL2G180), EC 3.1.1.5
   2-Acyl-sn-glycero-3-phosphoglycerol (n-C18:0) + H2O → Glycerophosphoglycerol + H+ + octadecanoate (n-C18:0)  (cytosol)
   Genes: BD08_RS03190 or WP_000487654.1
   MetaNetX MNXR94226

199. Lysophospholipase L2 (2-acylglycerophosphoglycerol, n-C18:1) (LPLIPAL2G181), EC 3.1.1.5
   2-Acyl-sn-glycero-3-phosphoglycerol (n-C18:1) + H2O → Glycerophosphoglycerol + H+ + octadecenoate (n-C18:1)  (cytosol)
   Genes: BD08_RS03190 or WP_000487654.1
   MetaNetX MNXR94227

200. Serine-phosphoethanolamine ethanolaminephosphohydrolase (SERPEAPH)
   H2O + Serine phosphoethanolamine ⇌ O-phosphonatoethanaminium(1-) + H+ + L-serine  (cytosol)
   Genes: BD08_RS07790

201. Phosphoethanolamine Cytidyltransferase (PETHCT), EC 2.7.7.14
   CTP + O-phosphonatoethanaminium(1-) + H+ → CDP-ethanolamine(1-) + Diphosphate  (cytosol)
   Genes: BD08_RS20795
   Rhea 24595; KEGG R02038; MetaNetX MNXR102498

202. Alkyl Acylglycerol Phosphoethanolamine Transferase (AGLPET)
   1-alkyl 2-acylglycerol + CDP-ethanolamine(1-) + H+ → 1-alkyl 2-acylglycerol 3-phosphoethanolamine + CMP + H2O  (cytosol)
   Genes: WP_000964126.1 or BD08_RS23545

203. S-Adenosyl-L-Methionine:Ethanolamine-Phosphate N-Methyltransferase (r0480), EC 2.1.1.103
   S-Adenosyl-L-methionine + O-phosphonatoethanaminium(1-) ⇌ N-methylethanolaminium phosphate(1-) + S-Adenosyl-L-homocysteine + H+  (cytosol)
   Genes: WP_000139046.1
   KEGG R02037; MetaNetX MNXR105345

204. CTP:N-methylethanolamine-phosphate cytidylyltransferase (MEAPCT)
   N-methylethanolaminium phosphate(1-) + CTP + H+ ⇌ CDP-N-methylethanolamine + Diphosphate  (cytosol)
   Genes: BD08_RS09050 or WP_000246138.1